sucrose degradation IV (sucrose phosphorylase) in an organism or community that the file does not name
Subsystem of BL7 (wtscott31/megasphaera-mjr8396c-gem), a genome-scale metabolic model of an organism or community that the file does not name. It holds 9 reactions and 4 genes.

1. alpha-D-Glucose 1-phosphate 1,6-phosphomutase (rxn00704_c0), EC 5.4.2.2
   Glucose-1-phosphate <=> D-glucose-6-phosphate  (cytosol)
   Genes: APHX01000006_1_14

2. D-glucose-6-phosphate aldose-ketose-isomerase (rxn00558_c0), EC 5.3.1.9
   D-glucose-6-phosphate <=> D-fructose-6-phosphate  (cytosol)
   Genes: APHX01000078_1_6 or APHX01000088_1_22

3. beta-D-Glucose 6-phosphate ketol-isomerase (rxn02380_c0), EC 5.3.1.9
   beta-D-Glucose 6-phosphate <=> D-fructose-6-phosphate  (cytosol)
   Genes: APHX01000078_1_6 or APHX01000088_1_22

4. alpha-D-Glucose 6-phosphate ketol-isomerase (rxn01977_c0), EC 5.3.1.9
   D-glucose-6-phosphate <=> beta-D-Glucose 6-phosphate  (cytosol)
   Genes: APHX01000078_1_6 or APHX01000088_1_22

5. alpha-D-glucose 1,6-phosphomutase (rxn12204_c0), EC 5.4.2.2
   Glucose-1-phosphate <=> beta-D-Glucose 6-phosphate  (cytosol)
   Genes: APHX01000006_1_14

6. D-Ribose 1,5-phosphomutase (rxn00778_c0), EC 5.4.2.2
   Ribose 1-phosphate <=> ribose-5-phosphate  (cytosol)
   Genes: APHX01000006_1_14 or APHX01000031_1_2

7. alpha-D-Hexose 1-phosphate 1,6-phosphomutase (rxn02379_c0), EC 5.4.2.2
   alpha-D-Hexose 1-phosphate <=> alpha-D-Hexose 6-phosphate  (cytosol)
   Genes: APHX01000006_1_14

8. D-Ribose 1,5-phosphomutase (rxn15115_c0), EC 5.4.2.2
   Ribose 1-phosphate <=> alpha-D-Ribose 5-phosphate  (cytosol)
   Genes: APHX01000006_1_14 or APHX01000031_1_2

9. alpha-D-Glucose 6-phosphate ketol-isomerase (rxn15364_c0), EC 5.3.1.9
   6-O-phosphonato-alpha-D-glucopyranose <=> 6-O-phosphonato-beta-D-fructofuranose  (cytosol)
   Genes: APHX01000078_1_6 or APHX01000088_1_22